One subsystem of bin42.mdl (vicru93/Community-scale-metabolic-modelling-in-AD), a genome-scale metabolic model of an organism or community that the file does not name: 9 reactions and 7 genes.
The model file names no subsystems; reactions are grouped by the subsystem or pathway that their identifiers have in BiGG, VMH, KEGG or MetaCyc, so a group may be only a fragment of its pathway.

1. D-ribulose 5-phosphate formate-lyase (L-3,4-dihydroxybutan-2-one 4-phosphate-forming), EC 4.1.99.12
   D-Ribulose5-phosphate -> Formate + H+ + 3-4-dihydroxy-2-butanone4-phosphate  (cytosol)
   Genes: bin42.fa_assembly.RAST.CDS.2044

2. 5-amino-6-(D-ribitylamino)uracil butanedionetransferase, EC 2.5.1.78
   4--1-D-Ribitylamino-5-aminouracil + 3-4-dihydroxy-2-butanone4-phosphate -> 2 H2O + Phosphate + H+ + 6-7-Dimethyl-8--1-D-ribityllumazine  (cytosol)
   Genes: bin42.fa_assembly.RAST.CDS.2719 and bin42.fa_assembly.RAST.CDS.2719_mRNA

3. 6,7-Dimethyl-8-(1-D-ribityl)lumazine:6,7-dimethyl-8-(1-D-ribityl)lumazine 2,3-butanediyltransferase, EC 2.5.1.9
   H+ + 2 6-7-Dimethyl-8--1-D-ribityllumazine -> Riboflavin + 4--1-D-Ribitylamino-5-aminouracil  (cytosol)
   Genes: bin42.fa_assembly.RAST.CDS.219 and bin42.fa_assembly.RAST.CDS.219_mRNA

4. ATP:riboflavin 5'-phosphotransferase, EC 2.7.1.26
   ATP + Riboflavin <-> ADP + FMN + H+  (cytosol)
   Genes: bin42.fa_assembly.RAST.CDS.126

5. ATP:FMN adenylyltransferase, EC 2.7.7.2
   ATP + FMN -> PPi + FAD  (cytosol)
   Genes: bin42.fa_assembly.RAST.CDS.126

6. GTP 7,8-8,9-dihydrolase (diphosphate-forming), EC 3.5.4.25
   3 H2O + GTP -> PPi + Formate + 3 H+ + 2,5-Diamino-6-(5'-phosphoribosylamino)-4-pyrimidineone  (cytosol)
   Genes: bin42.fa_assembly.RAST.CDS.2044

7. 2,5-Diamino-6-hydroxy-4-(5-phosphoribosylamino)-pyrimidine 2-aminohydrolase, EC 3.5.4.26
   H2O + H+ + 2,5-Diamino-6-(5'-phosphoribosylamino)-4-pyrimidineone -> NH3 + 5-Amino-6--5-phosphoribosylaminouracil  (cytosol)
   Genes: bin42.fa_assembly.RAST.CDS.2179

8. 5-amino-6-(5-phosphoribitylamino)uracil:NADP+ 1'-oxidoreductase, EC 1.1.1.193
   NADP + 5-Amino-6--5-phosphoribitylaminouracil <-> NADPH + H+ + 5-Amino-6--5-phosphoribosylaminouracil  (cytosol)
   Genes: bin42.fa_assembly.RAST.CDS.2179

9. 2,5-diamino-6-ribitylamino-4(3H)-pyrimidinone 5'-phosphate deaminase, EC 3.5.4.-
   H2O + H+ + 2,5-diamino-6-ribitylamino-4(3H)-pyrimidinone 5'-phosphate -> NH3 + 5-Amino-6--5-phosphoribitylaminouracil  (cytosol)
   Genes: bin42.fa_assembly.RAST.CDS.2179

Subsystem: Riboflavin metabolism